Pathway: Bacterial secretion system - Buchnera aphidicola 5A (Acyrthosiphon pisum)
KEGG pathway bap03070
Organism: Buchnera aphidicola 5A (Acyrthosiphon pisum) (Prokaryotes > Bacteria > Enterobacteria > Buchnera)
Genes are placed on KEGG's reference pathway by orthology. The organism may not use every step.
Class: Environmental Information Processing > Membrane transport

Genes
secA (BUAP5A_198): preprotein translocase subunit SecA [K03070; EC 7.4.2.8]
secB (BUAP5A_052): protein-export protein SecB [K03071]
secE (BUAP5A_039): preprotein translocase subunit SecE [K03073]
secG (BUAP5A_373): preprotein translocase subunit SecG [K03075]
secY (BUAP5A_497): preprotein translocase subunit SecY [K03076]
ffh (BUAP5A_386): signal recognition particle subunit SRP54 [K03106; EC 3.6.5.4]
ftsY (BUAP5A_024): fused signal recognition particle receptor [K03110]
yajC (BUAP5A_132): preprotein translocase subunit YajC [K03210]
yidC (BUAP5A_015): YidC/Oxa1 family membrane protein insertase [K03217]
